adenosine nucleotides degradation I in Serinicoccus marinus
Subsystem of Serinicoccus-marinus (paromita98/RECONSTRUCTION-OF-GENOME-SCALE-METABOLIC-MODEL), a genome-scale metabolic model of Serinicoccus marinus. It holds 20 reactions and 5 genes.

1. AMP aminohydrolase, EC 3.5.4.17, 3.5.4.6
   H2O + H+ + AMP => NH3 + IMP  (cytosol)
   Genes: NZ_CP043808_1_2539358_2540308
   KEGG R00181; MetaNetX MNXR95824

2. Inosine 5'-monophosphate phosphohydrolase, EC 3.1.3.5
   H2O + IMP => Phosphate + Inosine  (cytosol)
   Genes: NZ_CP043808_1_1515496_1514852
   KEGG R01126; MetaNetX MNXR102030

3. IMP:NAD+ oxidoreductase, EC 1.1.1.205, 1.2.1.14
   H2O + NAD + IMP <=> H+ + NADH + XMP  (cytosol)
   Genes: NZ_CP043808_1_2334637_2333165
   KEGG R01130; MetaNetX MNXR100830

4. Xanthosine 5'-phosphate phosphohydrolase, EC 3.1.3.5
   H2O + XMP => Phosphate + Xanthosine  (cytosol)
   Genes: NZ_CP043808_1_1515496_1514852
   KEGG R02719; MetaNetX MNXR102029

5. Adenosine 5'-monophosphate phosphohydrolase, EC 3.1.3.5
   H2O + AMP => Phosphate + Adenosine  (cytosol)
   Genes: NZ_CP043808_1_1515496_1514852
   KEGG R00183; MetaNetX MNXR102037

6. Cytidine-5'-monophosphate phosphohydrolase, EC 3.1.3.5
   H2O + CMP => Phosphate + Cytidine  (cytosol)
   Genes: NZ_CP043808_1_1515496_1514852
   KEGG R00511; MetaNetX MNXR102034

7. Uridine 5'-monophosphate phosphohydrolase, EC 3.1.3.5
   H2O + UMP => Phosphate + Uridine  (cytosol)
   Genes: NZ_CP043808_1_1515496_1514852
   KEGG R00963; MetaNetX MNXR102032

8. Guanosine 5'-monophosphate phosphohydrolase, EC 3.1.3.5
   H2O + GMP => Phosphate + Guanosine  (cytosol)
   Genes: NZ_CP043808_1_1515496_1514852
   KEGG R01227; MetaNetX MNXR100381

9. Thymidylate 5'-phosphohydrolase, EC 3.1.3.5
   H2O + dTMP => Phosphate + Thymidine  (cytosol)
   Genes: NZ_CP043808_1_1515496_1514852
   KEGG R01569; MetaNetX MNXR102035

10. 2'-Deoxycytidine 5'-monophosphate phosphohydrolase, EC 3.1.3.5
   H2O + dCMP => Phosphate + Deoxycytidine  (cytosol)
   Genes: NZ_CP043808_1_1515496_1514852
   KEGG R01664; MetaNetX MNXR102033

11. hypoxanthine:NAD+ oxidoreductase, EC 1.17.1.4, 1.1.1.204
   H2O + NAD + HYXN <=> H+ + NADH + XAN  (cytosol)
   Genes: NZ_CP043808_1_1190423_1192666 or NZ_CP043808_1_1722223_1719884
   KEGG R01768; MetaNetX MNXR100747

12. xanthine:NAD+ oxidoreductase, EC 1.17.1.4, 1.1.1.204
   H2O + NAD + XAN <=> H+ + NADH + Urate  (cytosol)
   Genes: NZ_CP043808_1_1190423_1192666 or NZ_CP043808_1_1722223_1719884
   KEGG R02103; MetaNetX MNXR105225

13. 2'-Deoxyguanosine 5'-monophosphate phosphohydrolase, EC 3.1.3.5
   H2O + dGMP => Phosphate + Deoxyguanosine  (cytosol)
   Genes: NZ_CP043808_1_1515496_1514852
   KEGG R01968; MetaNetX MNXR102038

14. 2'-Deoxyadenosine 5'-monophosphate phosphohydrolase, EC 3.1.3.5
   H2O + dAMP => Phosphate + Deoxyadenosine  (cytosol)
   Genes: NZ_CP043808_1_1515496_1514852
   KEGG R02088; MetaNetX MNXR102036

15. 2'-Deoxyuridine 5'-monophosphate phosphohydrolase, EC 3.1.3.5
   H2O + dUMP => Phosphate + Deoxyuridine  (cytosol)
   Genes: NZ_CP043808_1_1515496_1514852
   KEGG R02102; MetaNetX MNXR102028

16. Nicotinamide ribonucleotide phosphohydrolase, EC 3.1.3.5
   H2O + Nicotinamide ribonucleotide => Phosphate + N-Ribosylnicotinamide  (cytosol)
   Genes: NZ_CP043808_1_1515496_1514852
   KEGG R02323; MetaNetX MNXR101970

17. Nicotinate D-ribonucleotide phosphohydrolase, EC 3.1.3.5
   H2O + Nicotinate ribonucleotide => Phosphate + Nicotinate D-ribonucleoside  (cytosol)
   Genes: NZ_CP043808_1_1515496_1514852
   KEGG R03346; MetaNetX MNXR102027

18. 5'-ribonucleotide phosphohydrolase, EC 3.1.3.5
   H2O + 5'-Ribonucleotide => Phosphate + H+ + Ribonucleoside  (cytosol)
   Genes: NZ_CP043808_1_1515496_1514852
   KEGG R07297; MetaNetX MNXR110972

19. 5'-nucleotidase (dIMP), EC 3.1.3.5
   H2O + dIMP => Phosphate + Deoxyinosine  (cytosol)
   Genes: NZ_CP043808_1_1515496_1514852

20. 6-thioinosine 5'-monophosphate:NAD+ oxidoreductase, EC 1.1.1.205, 1.2.1.14
   H2O + NAD + 6-Thioinosine 5'-monophosphate <=> H+ + NADH + 6-Thioxanthine 5'-monophosphate  (cytosol)
   Genes: NZ_CP043808_1_2334637_2333165
   KEGG R08240; MetaNetX MNXR95106

Genes: NZ_CP043808_1_2539358_2540308, NZ_CP043808_1_1515496_1514852, NZ_CP043808_1_2334637_2333165, NZ_CP043808_1_1190423_1192666, NZ_CP043808_1_1722223_1719884